One subsystem of GCA_000024945.1 (dienerlab/2026_strain_course), a genome-scale metabolic model of an organism or community that the file does not name: 7 reactions and 5 genes.

reaction | equation | compartment | EC | gene rule | PMID
L-Arginine iminohydrolase | H2O + L-Arginine => NH3 + Citrulline | cytosol | 3.5.3.6 | - | -
glutamine racemase | L-Glutamine <=> D-Glutamine | cytosol | 5.1.1.10, 5.1.1.1 | CP001820_1_250 or CP001820_1_267 or CP001820_1_268 or CP001820_1_297 | -
serine racemase | L-Serine <=> D-Serine | cytosol | 5.1.1.10, 5.1.1.1 | CP001820_1_250 or CP001820_1_267 or CP001820_1_268 or CP001820_1_297 | -
ornithine racemase | Ornithine <=> D-Ornithine | cytosol | 5.1.1.10, 5.1.1.1 | CP001820_1_250 or CP001820_1_267 or CP001820_1_268 or CP001820_1_297 | -
2-Amino-3-mercaptopropionic acid racemase | L-Cysteine <=> D-Cysteine | cytosol | 5.1.1.10, 5.1.1.1 | CP001820_1_250 or CP001820_1_267 or CP001820_1_268 or CP001820_1_297 | -
Carbamoyl-phosphate:L-ornithine carbamoyltransferase | Carbamoylphosphate + Ornithine => Phosphate + H+ + Citrulline | cytosol | 2.1.3.3 | CP001820_1_1309 | -
amino-acid racemase | L-Amino acid <=> D-Amino acid | cytosol | 5.1.1.10, 5.1.1.1 | CP001820_1_250 or CP001820_1_267 or CP001820_1_268 or CP001820_1_297 | -

Subsystem: L-ornithine degradation II (Stickland reaction)